Oxidative Phosphorylation in an organism or community that the file does not name
Subsystem of SRR9221948.asm1 (Gibbons-Lab/2021_microbiome_course_data), a genome-scale metabolic model of an organism or community that the file does not name. It holds 31 reactions and 33 genes.
The model file names no subsystems; reactions are grouped by the subsystem or pathway that their identifiers have in BiGG, VMH, KEGG or MetaCyc, so a group may be only a fragment of its pathway.

1. ATP synthase (four protons for one ATP) (periplasm), EC 3.6.3.14
   ADP [cytosol] + 4 H+ [periplasm] + Phosphate [cytosol] <=> ATP [cytosol] + H2O [cytosol] + 3 H+ [cytosol]
   Genes: (k141_15_37 and k141_15_38) or (k141_15_30 and k141_15_37 and k141_15_38)
   MetaNetX MNXR96136

2. Calcium transport via ABC system, EC 3.6.3.8
   ATP [cytosol] + Calcium [extracellular space] + H2O [cytosol] => ADP [cytosol] + Calcium [cytosol] + H+ [cytosol] + Phosphate [cytosol]
   Genes: k141_105_60
   Rhea 18105, 18106; MetaNetX MNXR96434

3. Ubiquinol   cytochrome c reductase
   2 Ferricytochrome c C42H52FeN8O6S2 [cytosol] + 2 H+ [cytosol] + Ubiquinol-8 [cytosol] => 2 Ferrocytochrome c C42H53FeN8O6S2 [cytosol] + 2 H+ [periplasm] + Ubiquinone-8 [cytosol]
   MetaNetX MNXR96964

4. Cytochrome oxidase bd (ubiquinol-8: 2 protons)
   2 H+ [cytosol] + 0.5 O2 [cytosol] + Ubiquinol-8 [cytosol] => H2O [cytosol] + 2 H+ [extracellular space] + Ubiquinone-8 [cytosol]
   Genes: k141_82_104 or k141_82_105 or (k141_48_97 and k141_82_105)
   MetaNetX MNXR97031

5. Cytochrome oxidase bd (ubiquinol-8: 2 protons) (periplasm)
   2 H+ [cytosol] + 0.5 O2 [cytosol] + Ubiquinol-8 [cytosol] => H2O [cytosol] + 2 H+ [periplasm] + Ubiquinone-8 [cytosol]
   Genes: k141_82_104
   MetaNetX MNXR97031

6. Glycerol-3-phosphate dehydrogenase (ubiquinone-8)
   Glycerol 3-phosphate + Ubiquinone-8 => Dihydroxyacetone phosphate + Ubiquinol-8  (cytosol)
   Genes: k141_105_57
   Rhea 28751, 28752; MetaNetX MNXR99880

7. Glycerol-3-phosphate dehydrogenase (demethylmenaquinone-8), EC 1.1.99.5
   2-Demethylmenaquinone 8 + Glycerol 3-phosphate => 2-Demethylmenaquinol 8 + Dihydroxyacetone phosphate  (cytosol)
   Genes: k141_105_57
   MetaNetX MNXR99882

8. Hydrogenase (ubiquinone-8: 2 protons) (periplasm)
   Hydrogen [cytosol] + 2 H+ [cytosol] + Ubiquinone-8 [cytosol] => 2 H+ [periplasm] + Ubiquinol-8 [cytosol]
   Genes: (k141_51_107 and k141_51_108) or (k141_51_106 and k141_51_107 and k141_51_108)
   Rhea 29059, 29060; MetaNetX MNXR100753

9. Hydrogenase (Demethylmenaquinone-8: 2 protons) (periplasm), EC 1.18.99.1
   2-Demethylmenaquinone 8 [cytosol] + Hydrogen [cytosol] + 2 H+ [cytosol] => 2-Demethylmenaquinol 8 [cytosol] + 2 H+ [periplasm]
   Genes: (k141_51_107 and k141_51_108) or (k141_51_106 and k141_51_107 and k141_51_108)
   MetaNetX MNXR100755

10. L-Lactate dehydrogenase (ubiquinone), EC 1.1.2.3
   L-Lactate + Ubiquinone-8 => Pyruvate + Ubiquinol-8  (cytosol)
   Genes: k141_142_2
   MetaNetX MNXR101273

11. Pyruvate oxidase
   H2O + Pyruvate + Ubiquinone-8 => Acetate + CO2 + Ubiquinol-8  (cytosol)
   Genes: k141_48_140
   Rhea 29167, 29168; MetaNetX MNXR103067

12. NADH dehydrogenase (ubiquinone-8 & 3 protons) (periplasm), EC 1.6.5.3
   4 H+ [cytosol] + NADH [cytosol] + Ubiquinone-8 [cytosol] => 3 H+ [periplasm] + NAD+ [cytosol] + Ubiquinol-8 [cytosol]
   Genes: k141_18_86 or (k141_18_86 and k141_18_88)
   MetaNetX MNXR101864

13. NADH dehydrogenase (demethylmenaquinone-8 & 3 protons) (periplasm), EC 1.6.5.3
   2-Demethylmenaquinone 8 [cytosol] + 4 H+ [cytosol] + NADH [cytosol] => 2-Demethylmenaquinol 8 [cytosol] + 3 H+ [periplasm] + NAD+ [cytosol]
   Genes: k141_18_86 or (k141_18_86 and k141_18_88)
   MetaNetX MNXR101866

14. NADH dehydrogenase (ubiquinone-8 )
   H+ + NADH + Ubiquinone-8 => NAD+ + Ubiquinol-8  (cytosol)
   Genes: k141_18_86 or k141_89_32
   Rhea 29107, 29108; MetaNetX MNXR101872

15. NADH dehydrogenase (demethylmenaquinone-8 & 0 protons)
   2-Demethylmenaquinone 8 + H+ + NADH => 2-Demethylmenaquinol 8 + NAD+  (cytosol)
   Genes: k141_18_86 or k141_89_32 or (k141_18_86 and k141_18_87)
   Rhea 30507, 30508; MetaNetX MNXR101876

16. NAD transhydrogenase, EC 1.6.1.1, 1.6.1.2, 1.6.1.3
   NAD+ + NADPH => NADH + NADP+  (cytosol)
   Genes: k141_52_26
   Rhea 11692, 11693; KEGG R00112; MetaNetX MNXR101898

17. Nitrite Reductase (NADH), EC 1.7.1.15, 1.7.1.4
   5 H+ + 3 NADH + Nitrite => 2 H2O + 3 NAD+ + Ammonium  (cytosol)
   Genes: k141_103_27
   Rhea 24628, 24629; KEGG R00787; MetaNetX MNXR102062

18. Polyphosphate kinase
   ATP + Phosphate => ADP + Diphosphate  (cytosol)
   Genes: k141_105_70

19. Polyphosphate kinase
   ATP + Diphosphate => ADP + Inorganic triphosphate  (cytosol)
   Genes: k141_105_70

20. Quinol monooxygenase (Ubiquinol-8)
   2 O2 + Ubiquinol-8 => 2 H+ + 2 Superoxide anion + Ubiquinone-8  (cytosol)
   Rhea 29175, 29176; MetaNetX MNXR103392

21. Succinate dehyrdogenase
   FADH2 + Ubiquinone-8 => FAD + Ubiquinol-8  (cytosol)
   Genes: k141_28_103
   MetaNetX MNXR104630

22. Succinate dehydrogenase (irreversible)
   Ubiquinone-8 + Succinate => Fumarate + Ubiquinol-8  (cytosol)
   Genes: k141_22_151 and k141_8_83
   Rhea 29187, 29188; MetaNetX MNXR99641

23. NAD(P) transhydrogenase (periplasm), EC 1.6.1.1
   2 H+ [periplasm] + NADH [cytosol] + NADP+ [cytosol] => 2 H+ [cytosol] + NAD+ [cytosol] + NADPH [cytosol]
   Genes: k141_52_26
   MetaNetX MNXR104805

24. Thioredoxin reductase (NADPH), EC 1.6.4.5, 1.8.1.9
   H+ + NADPH + Oxidized thioredoxin => NADP+ + Reduced thioredoxin  (cytosol)
   Genes: k141_131_33 or k141_158_28 or k141_30_5 or k141_52_227 or k141_53_77 or k141_95_9 or (k141_48_35 and k141_52_227) or (k141_52_227 and k141_53_77) or (k141_28_60 and k141_52_227 and k141_53_77)
   KEGG R02016; MetaNetX MNXR104766

25. Cytochrome oxidase bd (menaquinol-8: 2 protons) (periplasm)
   2 H+ [cytosol] + Menaquinol 8 [cytosol] + 0.5 O2 [cytosol] => H2O [cytosol] + 2 H+ [periplasm] + Menaquinone 8 [cytosol]
   Genes: k141_82_104 or (k141_48_97 and k141_82_104 and k141_82_105 and k141_93_17)
   MetaNetX MNXR97032

26. Glycerol-3-phosphate dehydrogenase (menaquinone-8)
   Glycerol 3-phosphate + Menaquinone 8 => Dihydroxyacetone phosphate + Menaquinol 8  (cytosol)
   Genes: k141_105_57
   Rhea 29223, 29224; MetaNetX MNXR99881

27. Hydrogenase (menaquinone8: 2 protons) (periplasm)
   Hydrogen [cytosol] + 2 H+ [cytosol] + Menaquinone 8 [cytosol] => 2 H+ [periplasm] + Menaquinol 8 [cytosol]
   Genes: (k141_51_107 and k141_51_108) or (k141_51_106 and k141_51_107 and k141_51_108)
   Rhea 29051, 29052; MetaNetX MNXR100754

28. L-Lactate dehydrogenase (menaquinone), EC 1.1.2.3
   L-Lactate + Menaquinone 8 => Menaquinol 8 + Pyruvate  (cytosol)
   Genes: k141_142_2
   MetaNetX MNXR101275

29. NADH dehydrogenase (menaquinone-8 & 0 protons)
   H+ + Menaquinone 8 + NADH => Menaquinol 8 + NAD+  (cytosol)
   Genes: k141_18_86 or k141_89_32 or (k141_18_86 and k141_18_87)
   Rhea 29243, 29244; MetaNetX MNXR101863

30. NADH dehydrogenase (menaquinone-8 & 3 protons) (periplasm), EC 1.6.5.3
   4 H+ [cytosol] + Menaquinone 8 [cytosol] + NADH [cytosol] => 3 H+ [periplasm] + Menaquinol 8 [cytosol] + NAD+ [cytosol]
   Genes: k141_18_86 or (k141_18_86 and k141_18_88)
   MetaNetX MNXR101865

31. NADPH Quinone Reductase (Menaquinone-8)
   H+ + Menaquinone 8 + NADPH => Menaquinol 8 + NADP+  (cytosol)
   Genes: k141_161_1
   Rhea 29115, 29116; MetaNetX MNXR101892